Cardiolipin Biosynthesis CL(12:0/16:0/18:1(11Z)/22:0) (PW007233)

Organism: Saccharomyces cerevisiae S288C
Source: YMDB

Proteins
Probable 1-acyl-sn-glycerol-3-phosphate acyltransferase (SLC1, YDL052C, P33333); Glycerol-3-phosphate O-acyltransferase 1 (GPT1, YBL011W, P32784); Glycerol-3-phosphate O-acyltransferase 2 (GPT2, YKR067W, P36148); Lysophospholipid acyltransferase (ALE1, YOR175C, Q08548); CDP-diacylglycerol--glycerol-3-phosphate 3-phosphatidyltransferase (PGS1, YCL004W, P25578); Phosphatidate cytidylyltransferase (CDS1, YBR029C, P38221); Cardiolipin synthase (CRD1, YDL142C, Q07560); Lipase 5 (TGL5, YOR081C, Q12043); Lipase 4 (TGL4, YKR089C, P36165); Phosphatidylglycerophosphatase GEP4, mitochondrial (GEP4, YHR100C, P38812); Taz1p (N1NWI7); Cld1p (N1P9W4); Mitochondrial distribution and morphology protein 35 (MDM35, YKL053C-A, O60200); Mitochondrial distribution and morphology protein 10 (MDM10, YAL010C, P18409); Maintenance of mitochondrial morphology protein 1 (MMM1, YLL006W, P41800); Mitochondrial distribution and morphology protein 34 (MDM34, YGL219C, P53083); Phosphatidate cytidylyltransferase, mitochondrial (TAM41, YGR046W, P53230); Protein UPS1, mitochondrial (UPS1, YLR193C, Q05776); Lysophosphatidic acid:oleoyl-CoA acyltransferase 1 (LOA1, YPR139C, Q06508); Mitochondrial distribution and morphology protein 12 (MDM12, YOL009C, Q92328)

Metabolites
Coenzyme A; Glycerol 3-phosphate; Pyrophosphate; LPA(16:0/0:0); Cytidine triphosphate; Palmityl-CoA; Dihydroxyacetone phosphate; Cytidine monophosphate; NADPH; NADP; hexadec-2-enoyl-CoA; palmitoyl-CoA; hydron; water; phosphate; PA(12:0/16:0); PA(16:0/16:1(9Z)); CL(12:0/16:0/18:1(11Z)/22:0); 1-MLCL(0:0/16:0/16:0/16:0); 2-MLCL(16:0/16:0/16:0/0:0); CDP-DG(12:0/16:0); CDP-DG(18:1(11Z)/22:0); PGP(16:0/16:0); PG(16:0/16:0); Glycerone phosphate

Reactions of these enzymes among the pathway's metabolites
1. PA(12:0/16:0) + Hydrogen Ion + Cytidine triphosphate => Pyrophosphate + CDP-DG(12:0/16:0); enzyme: Phosphatidate cytidylyltransferase (CDS1), Phosphatidate cytidylyltransferase, mitochondrial (TAM41)
2. CDP-DG(12:0/16:0) + Glycerol 3-phosphate => PGP(16:0/16:0) + Hydrogen Ion + Cytidine monophosphate; enzyme: CDP-diacylglycerol--glycerol-3-phosphate 3-phosphatidyltransferase (PGS1)
3. PGP(16:0/16:0) + water => phosphate + PG(16:0/16:0); enzyme: Phosphatidylglycerophosphatase GEP4, mitochondrial (GEP4)
4. PG(16:0/16:0) + CDP-DG(18:1(11Z)/22:0) => Cytidine monophosphate + Hydrogen Ion + CL(12:0/16:0/18:1(11Z)/22:0); enzyme: Cardiolipin synthase (CRD1)
5. CL(12:0/16:0/18:1(11Z)/22:0) => 1-MLCL(0:0/16:0/16:0/16:0); enzyme: Cld1p (N1P9W4)
6. 2-MLCL(16:0/16:0/16:0/0:0) => CL(12:0/16:0/18:1(11Z)/22:0); enzyme: Taz1p (N1NWI7)